S-adenosyl-L-methionine salvage I in an organism or community that the file does not name
Subsystem of CG (cumbof/muODE), a genome-scale metabolic model of an organism or community that the file does not name. It holds 6 reactions and 3 genes.

- H2O + S-Ribosylhomocysteine <-> Homocysteine + D-Ribose in the cytosol. S-(5-deoxy-D-ribos-5-yl)-L-homocysteine homocysteine-lyase (EC 4.4.1.21), encoded by CP102272_1_5139.
- Homocysteine + 5-Methyltetrahydropteroyltri-L-glutamate -> L-Methionine + Tetrahydropteroyltri-L-glutamate in the cytosol. 5-Methyltetrahydropteroyltri-L-glutamate:L-homocysteine S-methyltransferase (EC 2.1.1.14), no gene assigned.
- H2O + ATP + L-Methionine -> PPi + Phosphate + H+ + S-Adenosyl-L-methionine in the cytosol. ATP:L-methionine S-adenosyltransferase (EC 2.5.1.6), encoded by CP102272_1_14.
- 5-Methyltetrahydropteroyltri-L-glutamate + Selenohomocysteine <-> Tetrahydropteroyltri-L-glutamate + Selenomethionine in the cytosol. 5-methyltetrahydropteroyltri-L-glutamate:L-selenohomocysteine Se-methyltransferase (EC 2.1.1.13), encoded by CP102272_1_1825.
- H2O + ATP + Selenomethionine -> PPi + Phosphate + H+ + Se-Adenosylselenomethionine in the cytosol. ATP:L-selenomethione S-adenosyltransferase (EC 2.5.1.6), encoded by CP102272_1_14.
- S-Ribosylhomocysteine <-> Homocysteine + 4-5-dihydroxy-2-3-pentanedione in the cytosol. S-ribosylhomocysteine lyase (EC 4.4.1.21), encoded by CP102272_1_5139.

Genes: CP102272_1_14, CP102272_1_5139, CP102272_1_1825